One subsystem of AGORA2 Escherichia coli KTE78, a genome-scale metabolic model of Escherichia coli KTE78, version 2.01: 585 reactions and 113 genes.

1. Demand for ATP, Cytosolic
   ATP + H2O -> ADP + H+ + phosphate  (cytosol)

2. DNA replication
   -> DNA replication  (cytosol)
   Genes: unknown gene and (WP_001281251.1 or A1US_RS09080) and unknown gene and A1US_RS14450 and unknown gene and (A1US_RS01525 or WP_000059111.1) and A1US_RS01030 and unknown gene and A1US_RS04995 and (WP_001309471.1 or A1US_RS13665) and A1US_RS17630 and unknown gene and A1US_RS01530 and (A1US_RS04825 or WP_000918827.1 or A1US_RS01955 or WP_001244106.1) and A1US_RS05070 and A1US_RS19140 and A1US_RS08245 and (A1US_RS01540 or WP_000072067.1) and unknown gene and A1US_RS21840 and A1US_RS00405 and A1US_RS16865 and unknown gene

3. Protein biosynthesis
   -> Protein biosynthesis  (cytosol)
   Genes: A1US_RS04065 and A1US_RS04830 and A1US_RS02060 and A1US_RS04255 and A1US_RS03685 and A1US_RS03670 and A1US_RS03660 and A1US_RS11710 and (A1US_RS18490 or A1US_RS03765) and A1US_RS03690 and A1US_RS03715 and A1US_RS03720 and A1US_RS03710 and A1US_RS04260 and A1US_RS08310 and A1US_RS04360 and A1US_RS03705 and A1US_RS21150 and A1US_RS14500 and A1US_RS03655 and A1US_RS19120 and A1US_RS10910 and A1US_RS15640 and A1US_RS02055 and A1US_RS03435 and A1US_RS03730 and A1US_RS11720 and A1US_RS03695 and A1US_RS19900 and A1US_RS07280 and A1US_RS00150 and A1US_RS03755 and A1US_RS03725 and A1US_RS03750 and A1US_RS02455 and A1US_RS07035 and unknown gene and A1US_RS19910 and A1US_RS17345 and A1US_RS15470 and A1US_RS11715 and A1US_RS16855 and (A1US_RS00400 or A1US_RS18485) and A1US_RS01520 and A1US_RS03620 and A1US_RS10960 and unknown gene and A1US_RS07750 and A1US_RS09695 and A1US_RS00155 and (A1US_RS03825 or WP_001590793.1) and A1US_RS20885 and A1US_RS12110 and A1US_RS04060 and unknown gene and A1US_RS03790 and A1US_RS07295 and A1US_RS21145 and A1US_RS00145 and A1US_RS11705 and A1US_RS03775 and A1US_RS03680 and A1US_RS03700 and (A1US_RS21515 or A1US_RS06015) and A1US_RS19215 and A1US_RS03770 and A1US_RS03745 and A1US_RS03625 and unknown gene and A1US_RS03780 and A1US_RS03740 and A1US_RS11700 and A1US_RS03675 and A1US_RS03665 and A1US_RS21160 and A1US_RS02460 and A1US_RS03735

4. RNA transcription
   -> RNA transcription  (cytosol)
   Genes: (A1US_RS04820 or WP_000437371.1) and A1US_RS00140 and (WP_000239730.1 or A1US_RS01515) and (A1US_RS04340 or WP_001031055.1) and A1US_RS08610 and A1US_RS03785 and A1US_RS04875 and A1US_RS07290 and unknown genes and A1US_RS00135 and A1US_RS07485 and unknown gene

Boundary reactions, cytosol, leaves the system: 4-Hydroxy-benzyl alcohol; 5-deoxyribose; 5-Methylthio-D-ribose; S-Adenosyl-4-methylthio-2-oxobutanoate; glycolaldehyde; Hydroquinone; Sodium; Biotin; 5-Deoxyadenosine; glycine betaine; KDO(2)-lipid IV(A) with laurate; [ThiS protein].

Boundary reactions, cytosol, both ways: 4,5-dihydroxy-2,3-pentanedione; Produced biomass; 5,6-Dimethylbenzimidazole; Sulfur; Thiocarboxy-[ThiS protein].

Boundary reactions, extracellular space, both ways: 1,5-Diaminopentane; 1-hydroxy S-ibuprofen; 1-hydroxy S-ibuprofen-glucuronide; 1-OH-midazolam-glucuronide; 1-OH-midazolam; 2-Dehydro-3-deoxy-D-gluconate; 2-Demethylmenaquinone 8; 2-hydroxy-atorvastatin-acid / ortho-hydroxy-atorvastatin acid; 2-hydroxy-atorvastatin-acyl-glucuronide; 2-hydroxy-atorvastatin-lactone / ortho-hydroxy-atorvastatin lactone; 2-hydroxy-atorvastatin-lactone-glucuronide; 2-hydroxy-S-ibuprofen; 2-hydroxy S-ibuprofen-glucuronide; 2-Oxobutanoate; 2-Hydroxycarbamazepine; 2-Hydroxy Carbamazepine Glucuronide; 2-Hydroxymetronidazole; 2-Hydroxymetronidazole Glucuronide; (3,4-dihydroxyphenyl)acetate; L-dopa; 3-hydroxy S-ibuprofen; 3-hydroxy S-ibuprofen-glucuronide; 3-Hydroxyphenylacetate; 3-methoxy-acetaminophen; 3-Hydroxycarbamazepine; 3-Hydroxy Carbamazepine Glucuronide; 3-Hydroxydesloratadine; 3-Hydroxydesloratadine Glucuronide; 3-Hydroxy N-Desethylamiodarone (3-Hydroxy_MDEA) (M8); 3-Hydroxy N-Desethylamiodarone Glucuronide (3-Hydroxy_MDEA_Glc) (M15); 3-Hydroxymorphinan; 3-Hydroxymorphinan O-Glucuronide; 4-Aminobutanoate; 4-Aminobenzoate; 4-Dehydroxytempol; 4-Dehydroxytempol 1-O-Glucuronide; 4-OH-midazolam-glucuronide; (4-hydroxyphenyl)acetaldehyde; 4-Hydroxydiclofenac; 4-Hydroxydiclofenac Glucuronide; 4-Hydroxybenzyl Ketoprofen; 4-Hydroxybenzyl Ketoprofen Glucuronide; 4-Hydroxy Levamisole (M1); 4-Hydroxy Levamisole Glucuronide; 4-Hydroxymethamphetamine; 4-Hydroxymethamphetamine Glucuronide; 4-Hydroxypropanolol; 4-Hydroxypropranolol Glucuronide; 4-Hydroxytriazolam; 4-Hydroxy Triazolam Glucuronide; 4-Hydroxyvoriconazole; 4-Hydroxyvoriconazole Glucuronide; 4-OH-midazolam; 5-Aminosalicylic Acid (Mesalamine); 5-Fluorouracil; 5-Methyltetrahydrofolate; 5-Hydroxy-Sulfapyridine; 5-Hydroxy-Sulfapyridine-O-Glucuronide; 5-hydroxy-fluvastatin; 5-hydroxy-fluvastatin-glucuronide; 6-beta-OH-gliclazide; 6-beta-OH-gliclazide-glucuronide; 6-hydroxy-fluvastatin; 6-hydroxy-fluvastatin-glucuronide; 7-Aminoclonazepam; 7-beta-OH-gliclazide; 7-beta-OH-gliclazide-glucuronide; 7-Dehydrochenodeoxycholate; 3alpha,12alpha-Dihydroxy-7-oxo-5beta-cholanate; 7-hydroxy-Efavirenz; 7-hydroxy-Efavirenz Glucuronide; 8,14-Dihydroxyefavirenz; 8,14-Dihydroxyefavirenz Glucuronide; 8-hydroxy-Efavirenz; 8-hydroxy-Efavirenz Glucuronide; chenodeoxycholate; L-cysteate(1-); N-Hydroxylated Phenacetin; N-Hydroxylated Phenacetin Glucuronide; R-6-Hydroxywarfarin; R-6-Hydroxywarfarin Glucuronate; R-7-Hydroxywarfarin; R-7-Hydroxy Warfarin Glucuronate; R-8-Hydroxywarfarin; R-8-Hydroxywarfarin Glucuronate; S-4-Hydroxywarfarin; S-4-Hydroxywarfarin Glucuronate; S-6-Hydroxywarfarin; S-6-Hydroxywarfarin Glucuronate; Acetate; N-Acetyl-5-Aminosalicylic Acid; Acetyl 4-Aminobenzoylglycine; Acetyl 4-Aminobenzoylglycine Glucuronide; Acetoacetate; Acetaldehyde; N-acetyl-D-glucosamine; N-Acetylisoniazid; acetaminophen/ paracetamol; Acetaminophen Glucuronide; Acetaminophen glucuronide; Adenosine; Adenosylcobalamin; 2-Oxoglutarate; D-alanine; L-alanine; L-alanyl-L-aspartate; L-alanyl-L-glutamine; L-alanyl-L-glutamate; L-alanylglycine; L-alanyl-L-histidine; L-alanyl-L-leucine; L-alanyl-L-threonine; Allantoin; 4-Hydroxyalprazolam; 4-Hydroxyalprazolam Glucuronide; Alpha-Hydroxyalprazolam; Alpha-Hydroxyalprazolam Glucuronide; Desmethylalfentanil (AM14); Desmethylalfentanil Glucuronide (AM14 Glucuronide); AM1c (cyclosporine); AM1c-glucuronide (cyclosporine); N-(4-Hydroxyphenyl)Propanamide (AM5); N-(4-Hydroxyphenyl)Propanamide Glucuronide (AM5 Glucuronide); Desmethylnoralfentanil (AM6); Desmethylnoralfentanil Glucuronide (AM6 Glucuronide); Amiodarone; Carboxylamiodarone (M12); Carboxylamiodarone Glucuronide (M19); Amiodarone Glucuronide (M16); 4-Aminobenzoylglycine; 4-Aminobenzoylglycine Glucuronide; Oxidation Product Of M3 M6; Amantadine M6 Glucuronide; 7-Amino Nitrozepam; L-arabinose; Arbutin; L-arginine; L-asparagine; arsenite; arsenate; L-aspartate; atorvastatin-acid; atorvastatin-acyl-glucuronide / G2; atorvastatin-ether-glucuronide -G1; atorvastatin-lactone; atorvastatin-lactone-ether-glucuronide / G3; (Bis-(P-Hydroxyphenyl)-Pyridyl-2-Methane; Bis-(P-Hydroxy-Phenyl)-Pyridyl-2-Methane Glucuronide; BILR 355; BILR M10.

Boundary reactions, extracellular space, both ways: BILR M12; BILR M14; BILR M15; BILR M16; BILR M7; Bosentan; Bosentan Glucuronide; Biotin; Butyrate; butanesulfonate; benzoate; Benzoic Acid Glucuronide; Benzamide; calcium(2+); S-carboxy ibuprofen; S-carboxy ibuprofen glucuronide; Cob(I)alamin; Cob(II)alamin; Carbamazepine; Carbamazepine Glucuronide; Cadmium; CD6168; CD6168 Glucuronide; cellobiose; L-cysteinylglycine; Chloramphenicol; Chloramphenicol 3-Glucuronide; Choline; Cholate; Citrate; Chloride; Celecoxib; Carboxycelecoxib; Carboxycelecoxib Glucuronide; Celecoxib Glucuronide; Clopidogrel Carboxylic Acid; Clopidogrel Acyl-Beta-D-Glucuronide; Carbon dioxide; Co2+; L-Carnitine; cerivastatin-M1; cerivastatin-M23; cytosine; crotonobetaine; Cu2+; cerivastatin-M1-glucuronide; cerivastatin-M23-glucuronide; Cyanate; Cytidine; Clonazepam; Deaminated Amiodarone (M5); Deaminated Amiodarone Glucuronide (M14); 2-deoxyadenosine; Diclofenac; Diclofenac Acyl Glucuronide; deoxycholic acid; Deoxycytidine; Di-N-Desethylamiodarone (DDEA); Di-N-Desethylamiodarone Glucuronide Conjugate (DDEA_Glc); Desmethylastemizole; Desmethylastemozole Glucuronide; Gemcitabine; 2,2-Difluorodeoxyuridine; glycochenodeoxycholate; Deoxyguanosine; 5,6-Dihydro-5-fluorouracil; 2,3-dihydroxicinnamic acid; 3-(2,3-Dihydroxyphenyl)propanoate; Digoxin; Digoxin 16-Glucuronide; Deoxyinosine; Deleobuvir; Deleobuvir Glucuronide; Dimethylamine; Dimethyl sulfide; Dimethyl sulfoxide; 5-O-Desmethyl Donepezil; 6-O-Desmethyldonepezil; Donepezil Metabolite M11; Donepezil Metabolite M12; Donepezil Metabolite M13; Donepezil Metabolite M14; Donepezil Metabolite M9; Etravarine Dihydroxylated (M4, M5, M6); Etravarine Dihydroxylated Glucuronide; Dihydroxyvoriconazole; Dihydroxyvoriconazole Glucuronide; Dopamine; 2-deoxy-D-ribose; Deoxyuridine; Dextrorphan; Dextrorphan O-Glucuronide; Efavirenz; Efavirenz Glucuronide; Eltrombopag; Eltrombopag Glucuronide (M2); Eltrombopag M3 (Glucuronide Conjugate); Eltrombopag M4 (Glucuronide Conjugate); Estradiol c; 17beta-estradiol 3-glucosiduronic acid; Estriol c; 16-Glucuronide-estriol; Estrone cytosol; estrone 3-glucosiduronic acid; Ethanolamine; ethanesulfonate; Ethanol; Ezetimibe; Ezetimibe Glucuronide; formaldehyde; 5-Fluorocytosine; Fe2+; Fe3+; Ferrichrome; Folate; Formate; D-Fructose; D-Fructuronate; L-Fucose 1-phosphate; Fumarate; fluvastatin; fluvstatin-glucuronide; des-isopropyl-dihydro-fluvastatin-tetranor; des-isopropyl-dihydro-fluvastatin-tetranor-glucuronide; D-Glucose 6-phosphate; D-Galactose; D-Galactarate; D-Galactonate; galactitol; D-Galacturonate; D-Glucosamine; gamma-butyrobetaine; glycocholate; glucuronide-conjugate of 3-methoxy-acetaminophen; D-glucose; D-gluconate; D-glucarate(2-); D-glucuronate; L-glutamine; Galantamine; Galantamine Glucuronide; L-glutamate; Glycine; Glycyl-L-asparagine; Glycyl-L-aspartate; glycine betaine; Glycerol; Glycerol 3-phosphate; glycolate; Gly-Cys.

Boundary reactions, extracellular space, both ways: Glycyl-L-glutamine; Glycyl-L-glutamate; Glycylleucine; Glycyl-L-methionine; Glycylphenylalanine; Glycylproline; Glycyl-L-tyrosine; Gemfibrozil; Gemfibrozil 1-O-Beta-Glucuronide; Gemfibrozil M1 (4-Ring Hydroxylated Metabolite); Gemfibrozil M2 (Benzyl Alcohol Metabolite); Gemfibrozil M3 (Benzoic Acid Metabolite); M3 Glucuronide; M2 Glucuronide; M1 Glucuronide; Guanosine; glucuronide-thiomethyl-acetaminophen conjugate; proton; Hydrogen; Water; Hexadecanoate (n-C16:0); hexanesulfonate; Hg2+; L-histidine; Hesperetin; Hesperetin 3,7-Diglucuronide; Hesperetin 3-O-Glucuronide (Aglycone Of Hesperidin); Hesperetin 3-O-Sulfate; Hesperetin 3-O-Glucuronide 7-Sulfate; Hesperetin 7-O-Glucuronide (Aglycone Of Hesperidin); Hesperetin 7-O-Sulfate; Hesperetin 7-O-Glucuronide 3-Sulfate; Hypoxanthine; ibuprofen-S; ibuprofen acyl glucuronide; L-Idonate; L-isoleucine; Indomethacin; Indomethacin Glucuronide; indole-3-acetate; Indole; Inosine; Indinavir; Indanyl Glucuronide M1; Isethionic acid; Isoniazid; Isosorbide 5-Mononitrate; Isosorbide 5-Mononitrate 2-Beta-D-Glucuronide; potassium; Ketoprofen (2-(3-Benzoylphenyl)Propionic Acid); Ketoprofen Glucuronide; D-lactate; L-lactate; Lactulose; Lactose; L-leucine; Losartan-E3174/ losartan-M6; Losartan; Losartan-N1-glucuronide; Losartan-M4 (glucuronide derivative); Losartan-N2-glucuronide / Losartan-M7; L-lysine; L-malate; Maltose; Maltohexaose; maltotriose; D-Mannose; D-Mannose 6-phosphate; mannotriose (beta-1,4); Midazolam; Midazolam Glucuronide; Midazolam-Glucuronide; Melibiose; methanol; D-Methionine; L-methionine; L-methionyl-L-alanine; L-methionine-R-sulfoxide; L-Methionine Sulfoxide; magnesium; Misonidazole; Misonidazole Glucuronide; Mn2+; D-Mannitol; 3-(n-Morpholino)Propanesulfonic Acid; Menaquinone 7; Menaquinone 8; Morphine; Morphine 3-Glucuronide; Morphine 6-Glucuronide; methanesulfonate; Metronidazole; Metronidazole Beta-D-Glucuronide; Sodium; Nicotinate; Nicotinamide; Nitrosochloramphenicol; Ammonium; NMN; Nitrite; Nitrate; Nisoldipine (M5); Nisoldipine (M5) Glucuronide; Norverapamil; Norverapamil Glucuronide; Nitrazepam, Benzalin, Neozepam; O2; octadecanoate (n-C18:0); O-Desmethylepigalantamine; O-Desmethylepigalantamine Glucuronide; O-Desmethylgalantamine; O-Desmethylgalantamine Glucuronide; Etravarine Monohydroxylated (M1, M2, M3); Etravarine Monohydroxylated Glucuronide (M7); P-Hydroxyphenobarbital; Phenobarbital O-Glucuronide; Ornithine; oxalate(2-); phenylacetate; Lead; p-Cresol; L-phenylalanine; Protoheme; p-hydroxyphenylpropionic acid; 3-(3-Hydroxyphenyl)Propionate Glucuronide; Phenacetin Glucuronide; hydrogenphosphate; Pimelate; (R)-Pantothenate; Propionate; Diphosphate; Phenylpropanoate; L-proline; Probenecid; Probenecid Acyl Beta-D-Glucuronide; Prontosil; Prontosil Glucuronide; Propranolol; Propranolol Glucuronide; Paroxetine Mi; Paroxetine Mii; Paroxetine Mii Glucuronide; Paroxetine Mi Glucuronide; Putrescine; pitavastatin; pitavastatin-glucuronide; pravastatin; pravastatin glucuronide; Pyridoxamine; Pyridoxal.

Boundary reactions, extracellular space, both ways: Pyridoxine; R406; Lactam N-Glucuronide Of R406; R529; Glucuronide R529; R788 (Fostamatinib); Regorafenib; regorafenib-N-ß-glucuronide; Repaglinide; Repaglinide Acyl-Beta-D-Glucuronide; D-ribose; Riboflavin; L-Rhamnose; SKF 104557 (N-Despropyl Ropinirole); SKF 104557 Carbamyl Glucuronide; SKF 96990; SKF 96990 Glucuronide; Hydroxy Ropinirole; SKF 89124 Glucuronide; rosuvastatin; rosuvastatin-glucuronide; Salicin; Sb-611855 (Intermediate Of M3); Sb_Y (Intermediate Of M4); D-glucitol; SCH 488128; SCH 57871; SCH 57871 Glucuronide; selenate; selenite; D-serine; L-serine; Nw 1689 (N-Dealkylated Safinamide); Nw 1689 Acyl Glucuronide; Sulfathiazole; Sulfathiazole Glucuronide; Siroheme; simvastatin-acyl-glucuronide; 2-Sulfamoylacetylphenol; 2-Sulfamoylacetylphenol Glucuronide; simvastatin dihydroxy acid form; SN-38; SN38 glucuronide; sulfate; Spermidine; Sulfinpyrazone; Sulfinpyrazone Glucuronide; Sulfinpyrazone Sulfone; Sulfinpyrazone Sulfone Glucuronide; Sitagliptin; Sitagliptin M3 (Ether Glucuronide Conjugate Of A Hydroxylated Derivative); Sitagliptin M4 (N-Carbomyl Glucuronide Conjugate); Succinate; Sucrose; sulfoacetate; D-Tagaturonate; N-(2-Methyl-3-Chlorophenyl)-Anthranilic Acid; Taurine; taurocholate; taurochenodeoxycholate; Taurodeoxycholic acid; Troglitazone; Troglitazone Glucuronide; 5,6,7,8-Tetrahydrofolate; Thiamin; L-threonine; thiomethyl-sulphoxide-conjugate-acetaminophen; Thymidine; Tolfenamic Acid; Tolfenamic Acid 1A; Tolfenamic Acid 1B; Tolfenamic Acid 1X; Tolfenamic Acid 2; Tolfenamic Acid 2A; Tolfenamic Acid 3; Tolfenamic Acid 4; N-(2-Hydroxymethyl-3-Chlorophenyl)-Anthranilic Acid; N-(2-Hydroxymethyl-3-Chloro-4-Hydroxyphenyl)-Anthranilic Acid; N-(2-Formyl-3-Chlorophenyl) Anthranilic Acid; N-(2-Methyl-3- Chloro-4-Hydroxyphenyl)-Anthranilic Acid; Tolfenamic Acid M4A; N-(2-Methyl-3-Chloro-5-Hydroxyphenyl)-Anthranilic Acid; Tolfenamic Acid M5A; Tolfenamic Acid M5B; N-(2-Carboxy-3-Chlorophenyl)-Anthranilic Acid; N-(2-Methyl-3-Chloro-4-Metoxyphenyl)-Anthranilic Acid; Telmisartan; Telmisartan Glucuronide; trimethylamine; thiomethyl-conjugate-acetaminophen; Trimethylamine N-oxide; Tolcapone; Tolcapone N-Acetyl Amino Metabolite; Tolcapone N-Acetyl Amino Glucuronide; Tolcapone Amine Derivative; Tolcapone Amine Glucuronide; Tolcapone 3-Beta-D-Glucuronide; Tempol 1-O-Glucuronide And 4-O-Glucoside; Tempol 4-O-Glucoside; Tempol 4-O-Glucuronide; Tempol Hydroxylamine; Trehalose; L-tryptophan; thiomethyl-sulphoxide-acetaminophen-glucuronide; thiosulfate(2-); tetradecanoate (n-C14:0); L-tyrosine; uracil; Uridine; L-valine; Xanthine; xanthosine; aldehydo-D-xylose; Zinc.

Subsystem: Exchange/demand reaction